Methane metabolism in Salmonella enterica subsp enterica serovar Agona str 72 A 52
Subsystem of AGORA2 Salmonella enterica subsp enterica serovar Agona str 72 A 52, a genome-scale metabolic model of Salmonella enterica subsp enterica serovar Agona str 72 A 52, version 2.01. It holds 5 reactions and 6 genes.

1. 6-phospho-3-hexuloisomerase (6P3HXI), EC 5.3.1.27
   D-arabino-6-Phospho-hex-3-ulose <-> D-Fructose 6-phosphate  (cytosol)
   Genes: SA72_RS20985 or (WP_001149561.1 or SA72_RS24315)

2. alpha,beta-Dihydroxyethyl-TPP:formaldehyde glycolaldehydetransferase (FALDGAT)
   alpha,beta-Dihydroxyethyl-ThDP + formaldehyde <-> glycerone + H+ + Thiamine diphosphate  (cytosol)
   Genes: WP_000006778.1

3. D-Xylulose-5-phosphate:formaldehyde glycolaldehydetransferase (X5PGAT)
   formaldehyde + D-xylulose 5-phosphate(2-) <-> glycerone + Glyceraldehyde 3-phosphate  (cytosol)
   Genes: WP_000006778.1

4. formaldehyde dehydrogenase (FALDH2), EC 1.1.1, 1.1.1.284
   hydroxymethylglutathione + NAD+ <-> S-formylglutathionate(1-) + H+ + NADH  (cytosol)
   Genes: SA72_RS14410

5. S-(hydroxymethyl)glutathione:NADP+ oxidoreductase (SHMGTyOX), EC 1.1.1.284
   S-(hydroxymethyl)glutathione(1-) + NADP+ <-> S-formylglutathionate(1-) + H+ + NADPH  (cytosol)
   Genes: WP_000646110.1 or SA72_RS14410

Genes: SA72_RS20985, WP_001149561.1, SA72_RS24315, WP_000006778.1, SA72_RS14410, WP_000646110.1